Cardiolipin Biosynthesis CL(20:4(5Z,8Z,11Z,14Z)/18:4(6Z,9Z,12Z,15Z)/20:2(11Z,14Z)/18:2(9Z,12Z)) (SMP0326706)

Organism: Mus musculus
Category: Metabolite Pathway / Metabolic

Description
Cardiolipin (CL) is an important component of the inner mitochondrial membrane where it constitutes about 20% of the total lipid composition. It is essential for the optimal function of numerous enzymes that are involved in mitochondrial energy metabolism (Wikipedia). Cardiolipin biosynthesis occurs mainly in the mitochondria, but there also exists an alternative synthesis route for CDP-diacylglycerol that takes place in the endoplasmic reticulum. This second route may supplement this pathway. All membrane-localized enzymes are coloured dark green in the image. First, dihydroxyacetone phosphate (or glycerone phosphate) from glycolysis is used by the cytosolic enzyme glycerol-3-phosphate dehydrogenase [NAD(+)] to synthesize sn-glycerol 3-phosphate. Second, the mitochondrial outer membrane enzyme glycerol-3-phosphate acyltransferase esterifies an acyl-group to the sn-1 position of sn-glycerol 3-phosphate to form 1-acyl-sn-glycerol 3-phosphate (lysophosphatidic acid or LPA). Third, the enzyme 1-acyl-sn-glycerol-3-phosphate acyltransferase converts LPA into phosphatidic acid (PA or 1,2-diacyl-sn-glycerol 3-phosphate) by esterifying an acyl-group to the sn-2 position of the glycerol backbone. PA is then transferred to the inner mitochondrial membrane to continue cardiolipin synthesis. Fourth, magnesium-dependent phosphatidate cytidylyltransferase catalyzes the conversion of PA into CDP-diacylglycerol. Fifth, CDP-diacylglycerol--glycerol-3-phosphate 3-phosphatidyltransferase synthesizes phosphatidylglycerophosphate (PGP). Sixth, phosphatidylglycerophosphatase and protein-tyrosine phosphatase dephosphorylates PGP to form phosphatidylglycerol (PG). Last, cardiolipin synthase catalyzes the synthesis of cardiolipin by transferring a phosphatidyl group from a second CDP-diacylglycerol to PG. It requires a divalent metal cation cofactor.

References
PMID 3027100, PMID 3755721, PMID 3015943, PMID 1721057, PMID 16682971, PMID 16141072